One subsystem of Prevotella_12 (cgj-tang/MAMBO_MCMC_run), a genome-scale metabolic model of an organism or community that the file does not name: 69 reactions and 42 genes.
The model file names no subsystems; reactions are grouped by the subsystem or pathway that their identifiers have in BiGG, VMH, KEGG or MetaCyc, so a group may be only a fragment of its pathway.

1. L-rhamnose transport via proton symport
   H+ [extracellular_0] + L-Rhamnose [extracellular_0] ⇌ H+ [cytosol_0] + L-Rhamnose [cytosol_0]
   Genes: kb|g.2466.peg.1455

2. Vitamin ABC transport
   H2O [cytosol_0] + ATP [cytosol_0] + Vitamin B12 [extracellular_0] → ADP [cytosol_0] + Phosphate [cytosol_0] + H+ [cytosol_0] + Vitamin B12 [cytosol_0]
   Genes: unknown gene and (kb|g.2466.peg.979) and (kb|g.2466.peg.922)

3. INSt2r
   H+ [extracellular_0] + Inosine [extracellular_0] ⇌ H+ [cytosol_0] + Inosine [cytosol_0]
   Genes: kb|g.2466.peg.2108

4. cytochrome oxidase bd (menaquinol-8: 2 protons)
   0.5 O2 [cytosol_0] + 2 H+ [cytosol_0] + Menaquinol 8 [cytosol_0] → H2O [cytosol_0] + 2 H+ [extracellular_0] + Menaquinone 8 [cytosol_0]
   Genes: (kb|g.2466.peg.684) or (kb|g.2466.peg.2515)

5. NADH dehydrogenase (ubiquinone-8 & 3.5 protons), EC 1.6.5.3
   NADH [cytosol_0] + 4.5 H+ [cytosol_0] + Ubiquinone-8 [cytosol_0] ⇌ NAD [cytosol_0] + 3.5 H+ [extracellular_0] + Ubiquinol-8 [cytosol_0]
   Genes: (kb|g.2466.peg.98) and (kb|g.2466.peg.980) and (kb|g.2466.peg.790) and (kb|g.2466.peg.717) and unknown gene and (kb|g.2466.peg.0) and (kb|g.2466.peg.231) and (kb|g.2466.peg.382) and unknown gene and (kb|g.2466.peg.582) and unknown gene and (kb|g.2466.peg.930) and (kb|g.2466.peg.635) and (kb|g.2466.peg.930)

6. LYSt3r
   L-Lysine [cytosol_0] + H+ [extracellular_0] ⇌ L-Lysine [extracellular_0] + H+ [cytosol_0]
   Genes: kb|g.2466.peg.1028

7. Galactitol transport via PEP:Pyr PTS
   Phosphoenolpyruvate [cytosol_0] + Dulcose [extracellular_0] ⇌ Pyruvate [cytosol_0] + Galactitol 1-phosphate [cytosol_0]
   Genes: unknown gene and (kb|g.2466.peg.1942) and unknown genes

8. Guanosine ion-coupled transport
   H+ [extracellular_0] + Guanosine [extracellular_0] ⇌ H+ [cytosol_0] + Guanosine [cytosol_0]
   Genes: kb|g.2466.peg.2108

9. potassium transport out via proton antiport, EC 2.A.37.-.-
   H+ [extracellular_0] + K+ [cytosol_0] ⇌ H+ [cytosol_0] + K+ [extracellular_0]
   Genes: (kb|g.2466.peg.1381) or (kb|g.2466.peg.1464)

10. Xanthine ion-coupled transport, EC 2.A.40.-.-
   H+ [extracellular_0] + XAN [extracellular_0] ⇌ H+ [cytosol_0] + XAN [cytosol_0]
   Genes: kb|g.2466.peg.166

11. deoxyinosine transport in via proton symport
   H+ [extracellular_0] + Deoxyinosine [extracellular_0] ⇌ H+ [cytosol_0] + Deoxyinosine [cytosol_0]
   Genes: kb|g.2466.peg.2108

12. cytochrome oxidase bo3 (ubiquinol-8: 2.5 protons)
   0.5 O2 [cytosol_0] + 2.5 H+ [cytosol_0] + Ubiquinol-8 [cytosol_0] → H2O [cytosol_0] + 2.5 H+ [extracellular_0] + Ubiquinone-8 [cytosol_0]
   Genes: (unknown gene and (kb|g.2466.peg.2515)) or unknown genes and (kb|g.2466.peg.684) and unknown genes

13. DADNt2
   H+ [extracellular_0] + Deoxyadenosine [extracellular_0] ⇌ H+ [cytosol_0] + Deoxyadenosine [cytosol_0]
   Genes: (kb|g.2466.peg.2108) and unknown gene

14. chromate transport out via proton antiport, EC 2.A.51.-.-
   H+ [extracellular_0] + chromate [cytosol_0] ⇌ H+ [cytosol_0] + chromate [extracellular_0]
   Genes: (kb|g.2466.peg.2482) or (kb|g.2466.peg.2207)

15. D-xylose transport in via proton symport
   H+ [extracellular_0] + Xylose [extracellular_0] ⇌ H+ [cytosol_0] + Xylose [cytosol_0]
   Genes: (unknown gene and (kb|g.2466.peg.664)) or ((kb|g.2466.peg.2169) or (kb|g.2466.peg.470))

16. PIt8, EC 2.A.58.-.-
   Phosphate [extracellular_0] + 3 Na+ [extracellular_0] ⇌ Phosphate [cytosol_0] + 3 Na+ [cytosol_0]
   Genes: (kb|g.2466.peg.1608) or (kb|g.2466.peg.1961)

17. Hypoxanthine ion-coupled transport
   H+ [extracellular_0] + HYXN [extracellular_0] ⇌ H+ [cytosol_0] + HYXN [cytosol_0]
   Genes: kb|g.2466.peg.750

18. iron (II) transport via ABC system
   H2O [cytosol_0] + ATP [cytosol_0] + Fe2+ [extracellular_0] → ADP [cytosol_0] + Phosphate [cytosol_0] + H+ [cytosol_0] + Fe2+ [cytosol_0]
   Genes: kb|g.2466.peg.1135

19. Cytidine ion-coupled transport
   H+ [extracellular_0] + Cytidine [extracellular_0] ⇌ H+ [cytosol_0] + Cytidine [cytosol_0]
   Genes: kb|g.2466.peg.2108

20. deoxyguanosine transport in via proton symport
   H+ [extracellular_0] + Deoxyguanosine [extracellular_0] ⇌ H+ [cytosol_0] + Deoxyguanosine [cytosol_0]
   Genes: kb|g.2466.peg.2108

21. chlorideion transport out via diffusion
   Cl- [extracellular_0] ⇌ Cl- [cytosol_0]
   Genes: (kb|g.2466.peg.570) or (kb|g.2466.peg.739)

22. glucuronate transport in via proton symport, EC 2.A.1.14.-
   H+ [extracellular_0] + Glucuronate [extracellular_0] ⇌ H+ [cytosol_0] + Glucuronate [cytosol_0]
   Genes: kb|g.2466.peg.1883

23. Zinc-ABC transport, EC 3.A.1.15.-, 7.2.2.s
   H2O [cytosol_0] + ATP [cytosol_0] + Zn2+ [extracellular_0] → ADP [cytosol_0] + Phosphate [cytosol_0] + Zn2+ [cytosol_0] + H+ [cytosol_0]
   Genes: (kb|g.2466.peg.653) and (kb|g.2466.peg.529) and (kb|g.2466.peg.928)

24. Uridine ion-coupled transport
   H+ [extracellular_0] + Uridine [extracellular_0] ⇌ H+ [cytosol_0] + Uridine [cytosol_0]
   Genes: kb|g.2466.peg.2108

25. Thymidine ion-coupled transport
   H+ [extracellular_0] + Thymidine [extracellular_0] ⇌ H+ [cytosol_0] + Thymidine [cytosol_0]
   Genes: kb|g.2466.peg.2108

26. Potassium uptake, EC 1.A.1.-.-
   K+ [extracellular_0] ⇌ K+ [cytosol_0]
   Genes: kb|g.2466.peg.357

27. cadmium transport out via ABC system, EC 3.6.3.3, 3.6.3.46, 3.A.3.-.-
   H2O [cytosol_0] + ATP [cytosol_0] + Cd2+ [cytosol_0] → ADP [cytosol_0] + Phosphate [cytosol_0] + H+ [cytosol_0] + Cd2+ [extracellular_0]
   Genes: (kb|g.2466.peg.2444) or (kb|g.2466.peg.840)

28. Mercury (Hg+2) ABC transporter
   H2O [cytosol_0] + ATP [cytosol_0] + Hg2+ [cytosol_0] → ADP [cytosol_0] + Phosphate [cytosol_0] + H+ [cytosol_0] + Hg2+ [extracellular_0]
   Genes: (kb|g.2466.peg.2444) or (kb|g.2466.peg.840)

29. sulfate transport in via proton symport, EC 2.A.53.-.-
   Sulfate [extracellular_0] + H+ [extracellular_0] ⇌ Sulfate [cytosol_0] + H+ [cytosol_0]
   Genes: unknown gene

30. galacturonate transport in via proton symport, EC 2.A.1.14.-
   H+ [extracellular_0] + D-Galacturonate [extracellular_0] ⇌ H+ [cytosol_0] + D-Galacturonate [cytosol_0]
   Genes: kb|g.2466.peg.1883

31. L-lactate reversible transport via proton symport
   H+ [extracellular_0] + L-Lactate [extracellular_0] ⇌ H+ [cytosol_0] + L-Lactate [cytosol_0]
   Genes: kb|g.2466.peg.1327

32. deoxyuridine transport in via proton symport
   H+ [extracellular_0] + Deoxyuridine [extracellular_0] ⇌ H+ [cytosol_0] + Deoxyuridine [cytosol_0]
   Genes: kb|g.2466.peg.2108

33. Cob(1)alamin transport via ABC system, EC 3.6.3.33
   H2O [cytosol_0] + ATP [cytosol_0] + Cbl [extracellular_0] → ADP [cytosol_0] + Phosphate [cytosol_0] + H+ [cytosol_0] + Cbl [cytosol_0]
   Genes: (kb|g.2466.peg.393) and unknown gene and (kb|g.2466.peg.979) and (kb|g.2466.peg.922)

34. Uracil ion-coupled transport, EC 2.A.40.-.-
   H+ [extracellular_0] + Uracil [extracellular_0] ⇌ H+ [cytosol_0] + Uracil [cytosol_0]
   Genes: kb|g.2466.peg.409

35. Lead (Pb+2) ABC transporter
   H2O [cytosol_0] + ATP [cytosol_0] + Pb [cytosol_0] → ADP [cytosol_0] + Phosphate [cytosol_0] + H+ [cytosol_0] + Pb [extracellular_0]
   Genes: (kb|g.2466.peg.2444) or (kb|g.2466.peg.840)

36. ADNt2r
   H+ [extracellular_0] + Adenosine [extracellular_0] ⇌ H+ [cytosol_0] + Adenosine [cytosol_0]
   Genes: kb|g.2466.peg.2108

37. Urea transport via facilitate diffusion
   Urea [extracellular_0] ⇌ Urea [cytosol_0]
   Genes: unknown gene

38. Cobalamin uptake in via ABC transport, EC 3.6.3.33
   H2O [cytosol_0] + ATP [cytosol_0] + Vitamin B12r [extracellular_0] → ADP [cytosol_0] + Phosphate [cytosol_0] + H+ [cytosol_0] + Vitamin B12r [cytosol_0]
   Genes: unknown gene and (kb|g.2466.peg.979) and (kb|g.2466.peg.922)

39. Deoxycytidine ion-coupled transport
   H+ [extracellular_0] + Deoxycytidine [extracellular_0] ⇌ H+ [cytosol_0] + Deoxycytidine [cytosol_0]
   Genes: kb|g.2466.peg.2108

40. magnesium transport via ABC system, EC 3.6.3.2, 7.2.2.m
   H2O [cytosol_0] + ATP [cytosol_0] + Mg [extracellular_0] → ADP [cytosol_0] + Phosphate [cytosol_0] + H+ [cytosol_0] + Mg [cytosol_0]
   Genes: unknown gene

41. Fe3+-ABC transport, EC 3.6.3.30, 7.2.2.e
   H2O [cytosol_0] + ATP [cytosol_0] + fe3 [extracellular_0] → ADP [cytosol_0] + Phosphate [cytosol_0] + H+ [cytosol_0] + fe3 [cytosol_0]
   Genes: unknown gene

42. H2Ot5
   H2O [cytosol_0] → H2O [extracellular_0]
   Genes: unknown gene

43. CO2 transport via diffusion
   CO2 [extracellular_0] ⇌ CO2 [cytosol_0]
   Genes: unknown gene

44. O2 transport via diffusion
   O2 [extracellular_0] ⇌ O2 [cytosol_0]
   Genes: unknown gene

45. Menaquinone transport
   Menaquinone 7 [extracellular_0] → Menaquinone 7 [cytosol_0]
   Genes: unknown gene

46. Tetradecanoate transport via proton symport
   H+ [extracellular_0] + Myristic acid [extracellular_0] → H+ [cytosol_0] + Myristic acid [cytosol_0]
   Genes: unknown gene

47. Octadecanoate transport via proton symport
   H+ [extracellular_0] + ocdca [extracellular_0] → H+ [cytosol_0] + ocdca [cytosol_0]
   Genes: unknown gene

48. Putrescine transport in via proton symport
   H+ [extracellular_0] + Putrescine [extracellular_0] → H+ [cytosol_0] + Putrescine [cytosol_0]
   Genes: unknown gene

49. Tripolyphosphate transport in via proton symport
   H+ [extracellular_0] + Triphosphate [extracellular_0] → H+ [cytosol_0] + Triphosphate [cytosol_0]
   Genes: unknown gene

50. Trimetaphosphate transport in via proton symport
   H+ [extracellular_0] + Thiamine phosphate [extracellular_0] → H+ [cytosol_0] + Thiamine phosphate [cytosol_0]
   Genes: unknown gene

51. Cobinamide transport via ABC system, EC 7.6.2.g
   H2O [cytosol_0] + ATP [cytosol_0] + Cobinamide [extracellular_0] → ADP [cytosol_0] + Phosphate [cytosol_0] + H+ [cytosol_0] + Cobinamide [cytosol_0]
   Genes: unknown gene

52. Heme-ABC transport
   H2O [cytosol_0] + ATP [cytosol_0] + Heme [extracellular_0] → ADP [cytosol_0] + Phosphate [cytosol_0] + Heme [cytosol_0] + H+ [cytosol_0]
   Genes: unknown gene

53. oxidized glutathione irreversible uniport
   Oxidized glutathione [extracellular_0] → Oxidized glutathione [cytosol_0]
   Genes: unknown gene

54. FOLt
   H+ [extracellular_0] + Folate [extracellular_0] → H+ [cytosol_0] + Folate [cytosol_0]
   Genes: unknown gene

55. cobalt transport in/out via permease (no H+)
   Co2+ [extracellular_0] → Co2+ [cytosol_0]
   Genes: unknown gene

56. manganese transport in via proton symport, EC 2.A.55.-.-
   Mn2+ [extracellular_0] + H+ [extracellular_0] → Mn2+ [cytosol_0] + H+ [cytosol_0]
   Genes: unknown gene

57. Spermidine-ABC transport, EC 3.6.3.31
   H2O [cytosol_0] + ATP [cytosol_0] + Spermidine [extracellular_0] → ADP [cytosol_0] + Phosphate [cytosol_0] + H+ [cytosol_0] + Spermidine [cytosol_0]
   Genes: unknown gene

58. calcium transport in/out via proton antiporter, EC 2.A.19.-.-
   Ca2+ [extracellular_0] + H+ [cytosol_0] → Ca2+ [cytosol_0] + H+ [extracellular_0]
   Genes: unknown gene

59. CoA transporter
   CoA [extracellular_0] → CoA [cytosol_0]
   Genes: unknown gene

60. ARGt2
   L-Arginine [extracellular_0] + H+ [extracellular_0] → L-Arginine [cytosol_0] + H+ [cytosol_0]
   Genes: unknown gene

61. Dipeptide transport via ABC system (cgly), EC 3.6.3.23, 3.A.1.5.-
   H2O [cytosol_0] + ATP [cytosol_0] + Cys-Gly [extracellular_0] → ADP [cytosol_0] + Phosphate [cytosol_0] + H+ [cytosol_0] + Cys-Gly [cytosol_0]
   Genes: unknown gene

62. Dipeptide transport via ABC system (met-ala), EC 3.A.1.5.-
   H2O [cytosol_0] + ATP [cytosol_0] + met-L-ala-L [extracellular_0] → ADP [cytosol_0] + Phosphate [cytosol_0] + H+ [cytosol_0] + met-L-ala-L [cytosol_0]
   Genes: unknown gene

63. NADP transporter
   NADP [extracellular_0] → NADP [cytosol_0]
   Genes: unknown gene

64. Dephospho-CoA transporter
   2 H+ [extracellular_0] + Dephospho-CoA [extracellular_0] → 2 H+ [cytosol_0] + Dephospho-CoA [cytosol_0]
   Genes: unknown gene

65. riboflavin transport in/out via proton symport
   H+ [extracellular_0] + Riboflavin [extracellular_0] → H+ [cytosol_0] + Riboflavin [cytosol_0]
   Genes: unknown gene

66. dTTP reversible uniport
   TTP [extracellular_0] → TTP [cytosol_0]
   Genes: unknown gene

67. Dipeptide transport via ABC system (ala-thr), EC 3.A.1.5.-
   H2O [cytosol_0] + ATP [cytosol_0] + ala-L-Thr-L [extracellular_0] → ADP [cytosol_0] + Phosphate [cytosol_0] + H+ [cytosol_0] + ala-L-Thr-L [cytosol_0]
   Genes: unknown gene

68. Copper transport via ABC system
   H2O [cytosol_0] + ATP [cytosol_0] + Cu2+ [extracellular_0] → ADP [cytosol_0] + Phosphate [cytosol_0] + Cu2+ [cytosol_0] + H+ [cytosol_0]
   Genes: (kb|g.2466.peg.2444) or (kb|g.2466.peg.840)

69. Copper export via ATPase, EC 3.6.3.-, 3.6.3.4, 3.A.3.-.-
   H2O [cytosol_0] + ATP [cytosol_0] + Cu2+ [cytosol_0] → ADP [cytosol_0] + Phosphate [cytosol_0] + Cu2+ [extracellular_0] + H+ [cytosol_0]
   Genes: (kb|g.2466.peg.2444) or (kb|g.2466.peg.840)

Subsystem: Transport